Cofactor and Prosthetic Group Biosynthesis in Klebsiella pneumoniae subsp. pneumoniae MGH 78578 (part 1 of 2)
Subsystem of KpSC_pan_metabolic_model_v2 (lazzarigioele/paper_gempipe), a genome-scale metabolic model of Klebsiella pneumoniae subsp. pneumoniae MGH 78578. It holds 245 reactions and 253 genes.
The model file names no subsystems; reactions are grouped by the subsystem or pathway that their identifiers have in BiGG, VMH, KEGG or MetaCyc, so a group may be only a fragment of its pathway.

1. Acyl-carrier protein synthase, EC 2.7.8.7
   Apoprotein + CoA → Acyl carrier protein + H+ + Adenosine 3',5'-bisphosphate  (cytosol)
   Genes: acpS or 16703_5_22_03883 or K_pneumoniae_SB617_05103 or Klebsiella_pneumoniae_INF341_01706 or Klebsiella_pneumoniae_INF151_02758
   MetaNetX MNXR95403

2. 4-amino-4-deoxychorismate synthase, EC 2.6.1.85
   Chorismate + L-Glutamine → 4-amino-4-deoxychorismate + L-Glutamate  (cytosol)
   Genes: pabB and pabA
   Rhea 11672, 11675; KEGG R01716; MetaNetX MNXR95440

3. 4-aminobenzoate synthase, EC 4.1.3.38
   4-amino-4-deoxychorismate → 4-Aminobenzoate + H+ + Pyruvate  (cytosol)
   Genes: pabC
   Rhea 16201, 16203; KEGG R05553; MetaNetX MNXR95436

4. Dihydropteroate synthase, EC 2.5.1.15
   4-Aminobenzoate + 6-hydroxymethyl-dihydropterin pyrophosphate → Dihydropteroate + Diphosphate  (cytosol)
   Genes: folP or Klebsiella_variicola_INF345_05526 or K_pneumoniae_AR_0125_05380 or Klebsiella_pneumoniae_KSB2_9B_05209
   Rhea 19950, 19949; KEGG R03067; MetaNetX MNXR140085

5. Dihydrofolate synthase, EC 6.3.2.12, 6.3.2.17
   ATP + Dihydropteroate + L-Glutamate → ADP + 7,8-Dihydrofolate + H+ + Phosphate  (cytosol)
   Genes: folC
   Rhea 23585, 23587; KEGG R02237; MetaNetX MNXR140043

6. Dihydrofolate reductase, EC 1.5.1.3
   7,8-Dihydrofolate + H+ + NADPH ⇌ NADP+ + 5,6,7,8-Tetrahydrofolate  (cytosol)
   Genes: folA or ydgB or 16703_5_15_03285 or Klebsiella_pneumoniae_KSB1_5B_05150 or Klebsiella_pneumoniae_INF102_05278 or K_pneumoniae_SB612_05444 or Klebsiella_pneumoniae_INF350_05083 or Klebsiella_pneumoniae_INF164_05185 or K_pneumoniae_AR_0117_05442 or K_pneumoniae_AR_0117_05015
   Rhea 15010, 15009; KEGG R00939; MetaNetX MNXR97401

7. P-aminobenzoyl-glutamate hydrolase
   4-aminobenzoyl-glutamate + H2O ⇌ 4-Aminobenzoate + L-Glutamate  (cytosol)
   Genes: 16703_5_15_01830 and KPN_01534

8. Gamma-glutamylcysteine synthetase, EC 6.3.2.2
   ATP + L-Cysteine + L-Glutamate → ADP + Gamma-L-Glutamyl-L-cysteine + H+ + Phosphate  (cytosol)
   Genes: gshA or KPN_00563
   Rhea 13285, 13287; KEGG R00894; MetaNetX MNXR100074

9. Glutathione synthetase, EC 6.3.2.3
   ATP + Gamma-L-Glutamyl-L-cysteine + Glycine → ADP + Reduced glutathione + H+ + Phosphate  (cytosol)
   Genes: gshB
   Rhea 13558, 13557; KEGG R00497; MetaNetX MNXR100450

10. Glutathione oxidoreductase, EC 1.8.1.7
   Oxidized glutathione + H+ + NADPH ⇌ 2 Reduced glutathione + NADP+  (cytosol)
   Genes: gor
   Rhea 11740, 11743; KEGG R00115; MetaNetX MNXR100098

11. Glutamyl-tRNA synthetase, EC 6.1.1.17, 6.1.1.24
   ATP + L-Glutamate + TRNA (Glu) → AMP + L-Glutamyl-tRNA(Glu) + Diphosphate  (cytosol)
   Genes: gltX
   KEGG R05578; MetaNetX MNXR100295

12. Glutamyl-tRNA reductase, EC 1.2.1.70
   L-Glutamyl-tRNA(Glu) + H+ + NADPH → L-Glutamate 1-semialdehyde + NADP+ + TRNA (Glu)  (cytosol)
   Genes: hemA
   KEGG R04109; MetaNetX MNXR100294

13. Glutamate-1-semialdehyde aminotransferase, EC 5.4.3.8
   L-Glutamate 1-semialdehyde ⇌ 5-Amino-4-oxopentanoate  (cytosol)
   Genes: hemL
   Rhea 14265, 14267; KEGG R02272; MetaNetX MNXR99850

14. Porphobilinogen synthase, EC 4.2.1.24
   2 5-Amino-4-oxopentanoate → 2 H2O + H+ + Porphobilinogen  (cytosol)
   Genes: hemB or Klebsiella_pneumoniae_INF331_04931
   Rhea 24064, 24066; KEGG R00036; MetaNetX MNXR103095

15. Hydroxymethylbilane synthase, EC 2.5.1.61, 4.3.1.8
   H2O + 4 Porphobilinogen → Hydroxymethylbilane + 4 Ammonium  (cytosol)
   Genes: hemC
   Rhea 13187, 13186; KEGG R00084; MetaNetX MNXR100658

16. Uroporphyrinogen-III synthase, EC 4.2.1.75
   Hydroxymethylbilane → H2O + Uroporphyrinogen III  (cytosol)
   Genes: hemD
   Rhea 18966, 18968; KEGG R03165; MetaNetX MNXR105139

17. Uroporphyrinogen methyltransferase, EC 2.1.1.107
   2 S-Adenosyl-L-methionine + Uroporphyrinogen III → 2 S-Adenosyl-L-homocysteine + Dihydrosirohydrochlorin + H+  (cytosol)
   Genes: hemX or cysG or KPN_03115
   Rhea 32462, 32461; KEGG R03194; MetaNetX MNXR105137

18. Sirohydrochlorin dehydrogenase (NAD), EC 1.3.1.76
   Dihydrosirohydrochlorin + NAD+ → H+ + NADH + Sirohydrochlorin  (cytosol)
   Genes: cysG or KPN_03115
   Rhea 15613, 15614; KEGG R03947; MetaNetX MNXR104373

19. Sirohydrochlorin ferrochelatase, EC 4.99.1.4
   Fe2+ + Sirohydrochlorin → 3 H+ + Siroheme  (cytosol)
   Genes: cysG or KPN_03115
   Rhea 24360, 24361; KEGG R02864; MetaNetX MNXR104375

20. Sirohydrochlorin cobaltochelatase, EC 4.99.1.3
   Co2+ + Dihydrosirohydrochlorin → Cobalt-precorrin-2 + 2 H+  (cytosol)
   Genes: 16703_5_22_02260 or cysG
   Rhea 26269, 26270; MetaNetX MNXR97796

21. Precorrin-2 C20-methyltransferase, EC 2.1.1.151
   S-Adenosyl-L-methionine + Cobalt-precorrin-2 → S-Adenosyl-L-homocysteine + Cobalt-precorrin 3 + H+  (cytosol)
   Genes: cbiL
   Rhea 17997, 17999; MetaNetX MNXR96832

22. Precorrin-3B C17-methyltransferase, EC 2.1.1.131
   S-Adenosyl-L-methionine + Cobalt-precorrin 3 → S-Adenosyl-L-homocysteine + Cobalt-precorrin 4  (cytosol)
   Genes: cbiH
   Rhea 26274, 26273; KEGG R05809; MetaNetX MNXR96833

23. Cobalt precorrin 4 methyltransferase, EC 2.1.1.271
   S-Adenosyl-L-methionine + Cobalt-precorrin 4 → S-Adenosyl-L-homocysteine + Cobalt-precorrin-5a + H+  (cytosol)
   Genes: cbiF
   Rhea 26277, 26278; KEGG R05810; MetaNetX MNXR96834

24. Cobalt precorrin 5a deacetylation, EC 3.7.1.12
   Cobalt-precorrin-5a + H2O → Acetaldehyde + Cobalt-precorrin-5b + H+  (cytosol)
   Genes: 16703_5_22_02263
   Rhea 26282, 26281; KEGG R07772; MetaNetX MNXR96836

25. Cobalt precorrin 5b methyltransferase, EC 2.1.1.195
   S-Adenosyl-L-methionine + Cobalt-precorrin-5b → S-Adenosyl-L-homocysteine + Cobalt-precorrin 6 + H+  (cytosol)
   Genes: cbiD
   KEGG R07773; MetaNetX MNXR96835

26. Precorrin-6A reductase, EC 1.3.1.54
   Cobalt-precorrin 6 + H+ + NADPH → Cobalt-dihydro-precorrin 6 + NADP+  (cytosol)
   Genes: cbiJ or 16703_5_22_02261
   MetaNetX MNXR96837

27. Cobalt precorrin 6b methyltransferase
   S-Adenosyl-L-methionine + Cobalt-dihydro-precorrin 6 → S-Adenosyl-L-homocysteine + Cobalt-precorrin-7 + H+  (cytosol)
   Genes: cbiE or Kqq_0005_BV or cbiT
   MetaNetX MNXR96838

28. Cobalt precorrin 7 methyltransferase decarboxylase
   S-Adenosyl-L-methionine + Cobalt-precorrin-7 → S-Adenosyl-L-homocysteine + CO2 + Cobalt-precorrin-8x  (cytosol)
   Genes: Kqq_0005_BV or Kqq_0004_BV
   MetaNetX MNXR96839

29. Cobalt precorrin 8x isomerase, EC 5.4.99.60
   Cobalt-precorrin-8x ⇌ Cobyrinate  (cytosol)
   Genes: K_quasi_quasi_SB98_00892
   Rhea 16210, 16212; KEGG R05814; MetaNetX MNXR96840

30. Uroporphyrinogen decarboxylase (uroporphyrinogen III), EC 4.1.1.37
   4 H+ + Uroporphyrinogen III → 4 CO2 + Coproporphyrinogen III  (cytosol)
   Genes: hemE
   Rhea 19868, 19865; KEGG R03197; MetaNetX MNXR105140

31. Coproporphyrinogen oxidase (O2 required), EC 1.3.3.3
   Coproporphyrinogen III + 2 H+ + O2 → 2 CO2 + 2 H2O + Protoporphyrinogen IX  (cytosol)
   Genes: hemF
   Rhea 18257, 18258; KEGG R03220; MetaNetX MNXR96880

32. Protoporphyrinogen oxidase (aerobic), EC 1.3.3.4
   1.5 O2 + Protoporphyrinogen IX → 3 H2O + Protoporphyrin  (cytosol)
   Genes: hemG
   MetaNetX MNXR103128

33. Ferrochelatase, EC 4.99.1.1
   Fe2+ + Protoporphyrin → 2 H+ + Protoheme  (cytosol)
   Genes: Klebsiella_pneumoniae_kppr1.contigset_02993 or KPN_02774 or KPN_01047
   Rhea 22585, 22586; KEGG R00310; MetaNetX MNXR99471

34. Heme O synthase, EC 2.5.1.-
   Farnesyl diphosphate + H2O + Protoheme → Heme O + Diphosphate  (cytosol)
   Genes: cyoE
   Rhea 28073, 28070; KEGG R07411; MetaNetX MNXR100596

35. Protoporphyrinogen oxidase (anaerobic), EC 1.3.3.4
   3 Fumarate + Protoporphyrinogen IX → Protoporphyrin + 3 Succinate  (cytosol)
   Genes: hemG
   MetaNetX MNXR103130

36. Oxygen Independent coproporphyrinogen-III oxidase, EC 1.3.98.3, 1.3.99.22
   2 S-Adenosyl-L-methionine + Coproporphyrinogen III → 2 CO2 + 2 5'-Deoxyadenosine + 2 L-Methionine + Protoporphyrinogen IX  (cytosol)
   Genes: hemN or yggW
   Rhea 15425, 15427; KEGG R06895; MetaNetX MNXR96881

37. 5'-deoxyadenosine nuclosidase
   5'-Deoxyadenosine + H2O → 5'-deoxyribose + Adenine  (cytosol)
   Genes: pfs
   Rhea 29862, 29860; MetaNetX MNXR95069

38. O-Phospho-4-hydroxy-L-threonine:2-oxoglutarate aminotransferase, EC 2.6.1.52
   L-Glutamate + 2-Oxo-3-hydroxy-4-phosphobutanoate ⇌ 2-Oxoglutarate + O-Phospho-4-hydroxy-L-threonine  (cytosol)
   Genes: serC
   Rhea 16576, 16575; KEGG R05085; MetaNetX MNXR102169

39. 2-oxoglutarate decarboxylase, EC 4.1.1.71
   2-Oxoglutarate + H+ + Thiamine diphosphate → CO2 + Succinate semialdehyde-thiamin diphosphate anion  (cytosol)
   Genes: menD
   MetaNetX MNXR102244

40. 2-succinyl-6-hydroxy-2,4-cyclohexadiene 1-carboxylate synthase
   Isochorismate + Succinate semialdehyde-thiamin diphosphate anion → 2-Succinyl-6-hydroxy-2,4-cyclohexadiene-1-carboxylate + Pyruvate + Thiamine diphosphate  (cytosol)
   Genes: menD
   MetaNetX MNXR134497

41. O-succinylbenzoate-CoA synthase, EC 4.2.1.113
   2-Succinyl-6-hydroxy-2,4-cyclohexadiene-1-carboxylate → H2O + O-Succinylbenzoate  (cytosol)
   Genes: menC
   Rhea 10196, 10199; KEGG R04031; MetaNetX MNXR108605

42. O-succinylbenzoate-CoA ligase, EC 6.2.1.26
   ATP + CoA + O-Succinylbenzoate → AMP + Diphosphate + O-Succinylbenzoyl-CoA  (cytosol)
   Genes: menE
   Rhea 17012, 17011; KEGG R04030; MetaNetX MNXR104612

43. Naphthoate synthase, EC 4.1.3.36
   O-Succinylbenzoyl-CoA → CoA + 1,4-Dihydroxy-2-naphthoate  (cytosol)
   Genes: menB
   Rhea 15526, 15528; KEGG R04150; MetaNetX MNXR102012

44. 1,4-dihydroxy-2-naphthoate octaprenyltransferase, EC 2.5.1.74
   1,4-Dihydroxy-2-naphthoate + H+ + All-trans-Octaprenyl diphosphate → 2-Demethylmenaquinol 8 + CO2 + Diphosphate  (cytosol)
   Genes: menA
   Rhea 30101, 30100; MetaNetX MNXR97408

45. S-adenosylmethione:2-demthylmenaquinole methyltransferase (menaquinone 8), EC 2.1.1.163
   2-Demethylmenaquinol 8 + S-Adenosyl-L-methionine → S-Adenosyl-L-homocysteine + H+ + Menaquinol 8  (cytosol)
   Genes: ubiE
   Rhea 30064, 30063; MetaNetX MNXR95819

46. 1,4-dihydroxy-2-napthoyl-CoA synthase
   H+ + O-Succinylbenzoyl-CoA → 1,4-dihydroxy-2-napthoyl-CoA + H2O  (cytosol)
   Genes: menB
   MetaNetX MNXR97412

47. 1,4-dihydroxy-2-napthoyl-CoA thioesterase
   1,4-dihydroxy-2-napthoyl-CoA + H2O → CoA + 1,4-Dihydroxy-2-naphthoate + H+  (cytosol)
   Genes: KPN_02157 or KPN_00615
   MetaNetX MNXR97413

48. 1-deoxy-D-xylulose 5-phosphate synthase, EC 2.2.1.7
   Glyceraldehyde 3-phosphate + H+ + Pyruvate → CO2 + 1-deoxy-D-xylulose 5-phosphate  (cytosol)
   Genes: dxs
   Rhea 12605, 12607; KEGG R05636; MetaNetX MNXR97831

49. 1-deoxy-D-xylulose reductoisomerase, EC 1.1.1.267
   1-deoxy-D-xylulose 5-phosphate + H+ + NADPH → 2-C-methyl-D-erythritol 4-phosphate + NADP+  (cytosol)
   Genes: ispC
   Rhea 13720, 13717; KEGG R05688; MetaNetX MNXR97830

50. 2-C-methyl-D-erythritol 4-phosphate cytidylyltransferase, EC 2.7.7.60
   2-C-methyl-D-erythritol 4-phosphate + CTP + H+ → 4-(cytidine 5'-diphospho)-2-C-methyl-D-erythritol + Diphosphate  (cytosol)
   Genes: ispD
   Rhea 13430, 13429; KEGG R05633; MetaNetX MNXR96807

51. 4-(cytidine 5'-diphospho)-2-C-methyl-D-erythritol kinase, EC 2.7.1.148
   4-(cytidine 5'-diphospho)-2-C-methyl-D-erythritol + ATP → 2-phospho-4-(cytidine 5'-diphospho)-2-C-methyl-D-erythritol + ADP + H+  (cytosol)
   Genes: ispE
   Rhea 18437, 18440; KEGG R05634; MetaNetX MNXR96558

52. 2-C-methyl-D-erythritol 2,4-cyclodiphosphate synthase, EC 4.6.1.12
   2-phospho-4-(cytidine 5'-diphospho)-2-C-methyl-D-erythritol → 2-C-methyl-D-erythritol 2,4-cyclodiphosphate + CMP  (cytosol)
   Genes: ispF
   Rhea 23864, 23867; KEGG R05637; MetaNetX MNXR101424

53. 2C-methyl-D-erythritol 2,4 cyclodiphosphate dehydratase
   2-C-methyl-D-erythritol 2,4-cyclodiphosphate + NADH → 1-hydroxy-2-methyl-2-(E)-butenyl 4-diphosphate + H2O + NAD+  (cytosol)
   Genes: ispG
   MetaNetX MNXR101448

54. 1-hydroxy-2-methyl-2-(E)-butenyl 4-diphosphate reductase (dmpp), EC 1.17.1.2
   1-hydroxy-2-methyl-2-(E)-butenyl 4-diphosphate + H+ + NADH → Dimethylallyl diphosphate + H2O + NAD+  (cytosol)
   Genes: ispH
   MetaNetX MNXR97524

55. Dimethylallyltranstransferase, EC 2.5.1.1
   Dimethylallyl diphosphate + Isopentenyl diphosphate → Geranyl diphosphate + Diphosphate  (cytosol)
   Genes: ispA
   Rhea 22410, 22409; KEGG R01658; MetaNetX MNXR97512

56. Geranyltranstransferase, EC 2.5.1.10
   Geranyl diphosphate + Isopentenyl diphosphate → Farnesyl diphosphate + Diphosphate  (cytosol)
   Genes: ispA
   Rhea 19361, 19364; KEGG R02003; MetaNetX MNXR99634

57. Octaprenyl pyrophosphate synthase, EC 2.5.1.90
   Farnesyl diphosphate + 5 Isopentenyl diphosphate → All-trans-Octaprenyl diphosphate + 5 Diphosphate  (cytosol)
   Genes: ispB
   Rhea 27801, 27799; KEGG R09248; MetaNetX MNXR102153

58. Hydroxybenzoate octaprenyltransferase, EC 2.5.1.39
   4-Hydroxybenzoate + All-trans-Octaprenyl diphosphate → 3-Octaprenyl-4-hydroxybenzoate + Diphosphate  (cytosol)
   Genes: ubiA
   Rhea 27783, 27785; KEGG R05615; MetaNetX MNXR100566

59. Octaprenyl-hydroxybenzoate decarboxylase, EC 4.1.1.98
   3-Octaprenyl-4-hydroxybenzoate + H+ → 2-Octaprenylphenol + CO2  (cytosol)
   Genes: ubiX or ubiD or Klebsiella_pneumoniae_kppr1.contigset_01001 or KPN_03098 or 16703_7_12_04900
   Rhea 27778, 27780; KEGG R04986; MetaNetX MNXR102201

60. 2-Octaprenylphenol hydroxylase
   2-Octaprenylphenol + 0.5 O2 → 2-Octaprenyl-6-hydroxyphenol  (cytosol)
   Genes: ubiB
   MetaNetX MNXR102203

61. 2-octaprenyl-6-hydroxyphenol methylase, EC 2.1.1.222
   2-Octaprenyl-6-hydroxyphenol + S-Adenosyl-L-methionine → 2-Octaprenyl-6-methoxyphenol + S-Adenosyl-L-homocysteine + H+  (cytosol)
   Genes: ubiG
   Rhea 27772, 27773; KEGG R04988; MetaNetX MNXR102170

62. 2-octaprenyl-6-methoxyphenol hydroxylase
   2-Octaprenyl-6-methoxyphenol + 0.5 O2 → 2-Octaprenyl-6-methoxy-1,4-benzoquinol  (cytosol)
   Genes: ubiH
   MetaNetX MNXR138671

63. 2-Octaprenyl-6-methoxy-benzoquinol methylase, EC 2.1.1.201
   2-Octaprenyl-6-methoxy-1,4-benzoquinol + S-Adenosyl-L-methionine → 2-Octaprenyl-3-methyl-6-methoxy- 1,4-benzoquinol + S-Adenosyl-L-homocysteine + H+  (cytosol)
   Genes: ubiE
   Rhea 27774, 27777; MetaNetX MNXR115030

64. 2-Octaprenyl-3-methyl-6-methoxy-1,4-benzoquinol hydroxylase
   2-Octaprenyl-3-methyl-6-methoxy- 1,4-benzoquinol + 0.5 O2 → 2-Octaprenyl-3-methyl-5-hydroxy-6-methoxy-1,4-benzoquinol  (cytosol)
   Genes: ubiF
   MetaNetX MNXR138669

65. 3-Dimethylubiquinonol 3-methyltransferase, EC 2.1.1.64
   2-Octaprenyl-3-methyl-5-hydroxy-6-methoxy-1,4-benzoquinol + S-Adenosyl-L-methionine → S-Adenosyl-L-homocysteine + H+ + Ubiquinol-8  (cytosol)
   Genes: ubiG
   Rhea 28682, 28680; MetaNetX MNXR97527

66. 2-Octaprenyl-3-methyl-6-methoxy-1 4-benzoquinol hydroxylase (NADPHl)
   2-Octaprenyl-3-methyl-6-methoxy- 1,4-benzoquinol + H+ + NADPH + O2 → 2-Octaprenyl-3-methyl-5-hydroxy-6-methoxy-1,4-benzoquinol + H2O + NADP+  (cytosol)
   Genes: ubiF

67. 2-octaprenyl-6-methoxyphenol hydroxylase (NADPH)
   2-Octaprenyl-6-methoxyphenol + H+ + NADPH + O2 → 2-Octaprenyl-6-methoxy-1,4-benzoquinol + H2O + NADP+  (cytosol)
   Genes: ubiH

68. 2-Octaprenylphenol hydroxylase (anaerobic)
   2-Octaprenylphenol + 2 ATP + 3 H2O + NAD+ → 2-Octaprenyl-6-hydroxyphenol + 2 ADP + 3 H+ + NADH + 2 Phosphate  (cytosol)
   MetaNetX MNXR102204

69. 2-Octaprenylphenol hydroxylase (NADPH)
   2-Octaprenylphenol + H+ + NADPH + O2 → 2-Octaprenyl-6-hydroxyphenol + H2O + NADP+  (cytosol)
   Genes: KPN_03342

70. Undecaprenyl diphosphate synthase, EC 2.5.1.31
   Farnesyl diphosphate + 8 Isopentenyl diphosphate → 8 Diphosphate + Undecaprenyl diphosphate  (cytosol)
   Genes: uppS
   MetaNetX MNXR105043

71. Isopentenyl-diphosphate D-isomerase, EC 5.3.3.2
   Isopentenyl diphosphate ⇌ Dimethylallyl diphosphate  (cytosol)
   Genes: idi
   Rhea 23286, 23287; KEGG R01123; MetaNetX MNXR100796

72. 1-hydroxy-2-methyl-2-(E)-butenyl 4-diphosphate reductase (ipdp), EC 1.17.1.2
   1-hydroxy-2-methyl-2-(E)-butenyl 4-diphosphate + H+ + NADH → H2O + Isopentenyl diphosphate + NAD+  (cytosol)
   Genes: ispH
   MetaNetX MNXR100874

73. 2C-methyl-D-erythritol 2,4 cyclodiphosphate dehydratase
   2-C-methyl-D-erythritol 2,4-cyclodiphosphate + Flavodoxin (reduced) - obsolete → Flavodoxin (oxidized) - obsolete + 1-hydroxy-2-methyl-2-(E)-butenyl 4-diphosphate + H2O + H+  (cytosol)
   Genes: (ispG and fldB) or (ispG and fldA)
   MetaNetX MNXR101450

74. Pyridoxine 5'-phosphate synthase
   1-deoxy-D-xylulose 5-phosphate + NAD+ + O-Phospho-4-hydroxy-L-threonine → CO2 + 2 H2O + H+ + NADH + Pyridoxine 5'-phosphate + Phosphate  (cytosol)
   Genes: (pdxJ and pdxA) or KPN_01121
   MetaNetX MNXR102439

75. Pyridoxine 5'-phosphate oxidase (anaerboic
   NAD+ + Pyridoxine 5'-phosphate → H+ + NADH + Pyridoxal 5'-phosphate  (cytosol)
   MetaNetX MNXR102437

76. D-alanine transaminase
   D-Alanine + Pyridoxal 5'-phosphate → Pyridoxamine 5'-phosphate + Pyruvate  (cytosol)
   Genes: ltaE and glyA
   Rhea 28565, 28562; KEGG R01147; MetaNetX MNXR95697

77. Hypothetical enyme, EC 3.1.3.74
   H2O + Pyridoxamine 5'-phosphate → Phosphate + Pyridoxamine  (cytosol)
   Rhea 25135, 25138; KEGG R02494; MetaNetX MNXR100763

78. Pyridoxamine kinase, EC 2.7.1.35
   ATP + Pyridoxamine → ADP + H+ + Pyridoxamine 5'-phosphate  (cytosol)
   Genes: pdxK or pdxY
   Rhea 25104, 25106; KEGG R02493; MetaNetX MNXR103357

79. Pyridoxamine 5'-phosphate oxidase, EC 1.4.3.5
   H2O + O2 + Pyridoxamine 5'-phosphate → Hydrogen peroxide + Ammonium + Pyridoxal 5'-phosphate  (cytosol)
   Genes: pdxH
   Rhea 15818, 15819; KEGG R00277; MetaNetX MNXR103355

80. Alanine transaminase
   L-Alanine + Pyridoxal 5'-phosphate → Pyridoxamine 5'-phosphate + Pyruvate  (cytosol)
   Genes: ltaE and glyA
   Rhea 30025, 30026; MetaNetX MNXR95699

81. Pyridoxal 5-phosphate phosphatase, EC 3.1.3.74
   H2O + Pyridoxal 5'-phosphate → Phosphate + Pyridoxal  (cytosol)
   Genes: cof or KPN_04322 or KPN_00696
   Rhea 20536, 20535; KEGG R00173; MetaNetX MNXR103368

82. Pyridoxal kinase, EC 2.7.1.35
   ATP + Pyridoxal → ADP + H+ + Pyridoxal 5'-phosphate  (cytosol)
   Genes: pdxK or pdxY
   Rhea 10225, 10227; KEGG R00174; MetaNetX MNXR103361

83. Pyridoxine 5'-phosphate oxidase, EC 1.4.3.5
   O2 + Pyridoxine 5'-phosphate → Hydrogen peroxide + Pyridoxal 5'-phosphate  (cytosol)
   Genes: pdxH
   Rhea 15151, 15149; KEGG R00278; MetaNetX MNXR102438

84. Pyridoxine 5-phosphate phosphatase, EC 3.1.3.74
   H2O + Pyridoxine 5'-phosphate → Phosphate + Pyridoxine  (cytosol)
   Genes: KPN_00780
   Rhea 25114, 25113; KEGG R01911; MetaNetX MNXR102440

85. Pyridoxine kinase, EC 2.7.1.35
   ATP + Pyridoxine → ADP + H+ + Pyridoxine 5'-phosphate  (cytosol)
   Genes: pdxK or pdxY
   Rhea 25111, 25110; KEGG R01909; MetaNetX MNXR103362

86. Thiazole phosphate synthesis
   ATP + L-Cysteine + 1-deoxy-D-xylulose 5-phosphate + L-Tyrosine → 4-Hydroxy-benzyl alcohol + 4-Methyl-5-(2-phosphoethyl)-thiazole + L-Alanine + AMP + CO2 + H2O + H+ + Diphosphate  (cytosol)
   Genes: thiL or (thiI and iscS and thiS and thiH and thiF and thiG)
   MetaNetX MNXR104858

87. Thiamine-phosphate diphosphorylase, EC 2.5.1.3
   2-Methyl-4-amino-5-hydroxymethylpyrimidine diphosphate + 4-Methyl-5-(2-phosphoethyl)-thiazole + H+ → Diphosphate + Thiamin monophosphate  (cytosol)
   Genes: thiE
   Rhea 22328, 22329; KEGG R03223; MetaNetX MNXR104908

88. Thiamine-phosphate kinase, EC 2.7.4.16
   ATP + Thiamin monophosphate → ADP + Thiamine diphosphate  (cytosol)
   Genes: thiL or thiI
   Rhea 15913, 15916; KEGG R00617; MetaNetX MNXR104907

89. Thiamin pyrophosphatase, EC 3.6.1.-, 3.6.1.15
   H2O + Thiamine diphosphate → H+ + Phosphate + Thiamin monophosphate  (cytosol)
   Genes: ymfB
   Rhea 27998, 28000; KEGG R00615; MetaNetX MNXR104756

90. 8-amino-7-oxononanoate synthase, EC 2.3.1.47
   L-Alanine + H+ + Pimeloyl-CoA ⇌ 8-Amino-7-oxononanoate + CO2 + CoA  (cytosol)
   Genes: bioF or kbl
   Rhea 20713, 20715; KEGG R03210; MetaNetX MNXR95854

91. Adenosylmethionine-8-amino-7-oxononanoate transaminase, EC 2.6.1.62
   8-Amino-7-oxononanoate + S-Adenosyl-L-methionine ⇌ S-Adenosyl-4-methylthio-2-oxobutanoate + 7,8-Diaminononanoate  (cytosol)
   Genes: bioA
   Rhea 16863, 16861; KEGG R03231; MetaNetX MNXR95806

92. Dethiobiotin synthase, EC 6.3.3.3
   ATP + CO2 + 7,8-Diaminononanoate → ADP + Dethiobiotin + 3 H+ + Phosphate  (cytosol)
   Genes: bioD or KPN_01575
   Rhea 15807, 15808; KEGG R03182; MetaNetX MNXR97180

93. Biotin synthase, EC 2.8.1.6
   S-Adenosyl-L-methionine + Dethiobiotin + Sulfur → Biotin + 5'-Deoxyadenosine + H+ + L-Methionine  (cytosol)
   Genes: bioB
   MetaNetX MNXR138149

94. Biotin synthase (ala-L producing)
   L-Cysteine + Dethiobiotin ⇌ L-Alanine + Biotin + 2 H+  (cytosol)
   Genes: bioB

95. 8-amino-7-oxononanoate synthase, EC 2.3.1.47
   L-Alanine + Pimeloyl-[acyl-carrier protein] → 8-Amino-7-oxononanoate + Acyl carrier protein + CO2  (cytosol)
   Genes: bioF or kbl
   KEGG R10124; MetaNetX MNXR95855

96. Biotin synthase
   [2Fe-2S] iron-sulfur cluster + S-Adenosyl-L-methionine + Dethiobiotin → [2Fe-1S] desulfurated iron-sulfur cluster + Biotin + 5'-Deoxyadenosine + H+ + L-Methionine  (cytosol)
   Genes: bioB
   MetaNetX MNXR96344

97. ISC [2Fe-2S] regeneration
   [2Fe-1S] desulfurated iron-sulfur cluster + IscS with bound sulfur + IscU scaffold protein → 3 H+ + IscS sulfur acceptor protein + IscU with bound [2Fe-2S] cluster  (cytosol)
   Genes: KPN_02861 and iscS
   MetaNetX MNXR100766

98. ISC Cysteine desulfuration
   L-Cysteine + IscS sulfur acceptor protein → L-Alanine + H+ + IscS with bound sulfur  (cytosol)
   Genes: iscS
   MetaNetX MNXR100790

99. ISC [2Fe-2S] Synthesis
   FADH2 + 2 Fe2+ + IscS with bound sulfur + 2 IscU scaffold protein → FAD + 2 H2O + 8 H+ + 2 IscS sulfur acceptor protein + IscU with bound [2Fe-2S] cluster + 4 Sulfur  (cytosol)
   Genes: iscS and KPN_02861
   MetaNetX MNXR100767

100. ISC [2Fe-2S] Synthesis II
   FADH2 + 2 Fe2+ + 2 IscS with bound sulfur + IscU with bound [2Fe-2S] cluster → FAD + 4 H+ + 2 IscS sulfur acceptor protein + IscU with two bound [2Fe-2S] clusters  (cytosol)
   Genes: iscS and KPN_02861
   MetaNetX MNXR100768

101. ISC [4Fe-4S] Reduction
   FADH2 + 2 H+ + IscU with two bound [2Fe-2S] clusters → FAD + IscU with bound [4Fe-4S] cluster  (cytosol)
   Genes: KPN_02861
   MetaNetX MNXR100770

102. ISC [4Fe-4S] Transfer
   4 H+ + IscU with bound [4Fe-4S] cluster → [4Fe-4S] iron-sulfur cluster + IscU scaffold protein  (cytosol)
   Genes: KPN_02861 and iscS
   MetaNetX MNXR100771

103. Lipoate synthase
   [4Fe-4S] iron-sulfur cluster + 2 S-Adenosyl-L-methionine + H+ + NAD+ + Octanoate (protein bound) → [2Fe-2S] iron-sulfur cluster + 2 5'-Deoxyadenosine + 2 Fe2+ + Lipoate (protein bound) + 2 L-Methionine + NADH  (cytosol)
   Genes: KPN_00660
   MetaNetX MNXR101090

104. Iron-sulfur cluster repair
   [3Fe-4S] damaged iron-sulfur cluster + Fe2+ → [4Fe-4S] iron-sulfur cluster  (cytosol)
   Genes: KPN_04602
   MetaNetX MNXR99587

105. SUF [2Fe-2S] Synthesis
   ATP + FADH2 + 2 Fe2+ + H2O + SufBCD scaffold complex + 2 SufSE with bound sulfur → ADP + FAD + 7 H+ + Phosphate + SufBCD with bound [2Fe-2S] cluster + 2 SufSE sulfur acceptor complex  (cytosol)
   Genes: KPN_02137 and KPN_02140 and KPN_02138 and KPN_02139 and KPN_02136
   MetaNetX MNXR104150

106. SUF [2Fe-2S] Synthesis II
   ATP + FADH2 + 2 Fe2+ + H2O + SufBCD with bound [2Fe-2S] cluster + 2 SufSE with bound sulfur → ADP + FAD + 7 H+ + Phosphate + SufBCD with two bound [2Fe-2S] clusters + 2 SufSE sulfur acceptor complex  (cytosol)
   Genes: KPN_02137 and KPN_02140 and KPN_02138 and KPN_02139 and KPN_02136
   MetaNetX MNXR104151

107. SUF [4Fe-4S] Reduction
   FADH2 + 2 H+ + SufBCD with two bound [2Fe-2S] clusters → FAD + SufBCD with bound [4Fe-4S] cluster  (cytosol)
   Genes: KPN_02139 and KPN_02138 and KPN_02140
   MetaNetX MNXR104171

108. SUF [4Fe-4S] Transfer
   4 H+ + SufBCD with bound [4Fe-4S] cluster → [4Fe-4S] iron-sulfur cluster + SufBCD scaffold complex  (cytosol)
   Genes: KPN_02139 and KPN_02138 and KPN_02141 and KPN_02140
   MetaNetX MNXR104172

109. SUF [2Fe-2S] regeneration
   [2Fe-1S] desulfurated iron-sulfur cluster + ATP + H2O + SufBCD scaffold complex + SufSE with bound sulfur → ADP + 5 H+ + Phosphate + SufBCD with bound [2Fe-2S] cluster + SufSE sulfur acceptor complex  (cytosol)
   Genes: KPN_02137 and KPN_02136 and KPN_02139 and KPN_02138 and KPN_02140
   MetaNetX MNXR104149

110. SUF [2Fe-2S] Transfer
   4 H+ + SufBCD with bound [2Fe-2S] cluster → [2Fe-2S] iron-sulfur cluster + SufBCD scaffold complex  (cytosol)
   Genes: KPN_02139 and KPN_02138 and KPN_02141 and KPN_02140
   MetaNetX MNXR104152

111. SUF Cysteine desulfuration
   L-Cysteine + SufSE sulfur acceptor complex → L-Alanine + SufSE with bound sulfur  (cytosol)
   Genes: KPN_02137 and KPN_02136
   MetaNetX MNXR104298

112. ISC [2Fe-2S] Transfer
   4 H+ + IscU with bound [2Fe-2S] cluster → [2Fe-2S] iron-sulfur cluster + IscU scaffold protein  (cytosol)
   Genes: KPN_02861 and iscS
   MetaNetX MNXR100769

113. MoaD sulfuration (nadh assumed)
   H+ + IscS with bound sulfur + MoaD Protein with bound AMP + NADH → AMP + IscS sulfur acceptor protein + MoaD Protein with thiocarboxylate + NAD+  (cytosol)
   Genes: KPN_00813 and iscS
   MetaNetX MNXR101682

114. Molybdopterin synthase
   Cyclic pyranopterin monophosphate + H+ + 2 MoaD Protein with thiocarboxylate → 2 MoaD Protein with carboxylate + Molybdopterin  (cytosol)
   Genes: KPN_00814 and KPN_00813
   MetaNetX MNXR143253

115. Molybdopterin synthase sulfurylase
   ATP + MoaD Protein with carboxylate → MoaD Protein with bound AMP + Diphosphate  (cytosol)
   Genes: KPN_00859
   MetaNetX MNXR101736

116. Molybdopterin adenylyltransferase, EC 2.7.7.75
   ATP + Cu+ + Molybdopterin → 3 H+ + Adenylated molybdopterin + Diphosphate  (cytosol)
   Genes: KPN_00009 or KPN_00811
   Rhea 31333, 31334; KEGG R09726; MetaNetX MNXR101730

117. Bis-molybdenum cofactor synthase
   Molybdenum cofactor + Adenylated molybdopterin → AMP + Bis-molybdenum cofactor + Copper  (cytosol)
   Genes: KPN_00860
   MetaNetX MNXR138144

118. Tungsten bispterin cofactor synthase
   Adenylated molybdopterin + Tungsten binding cofactor → AMP + Tungsten bispterin cofactor + Copper  (cytosol)
   Genes: KPN_00860
   MetaNetX MNXR138151

119. Molybdenum cofactor synthase
   2 H+ + Molybdate + Adenylated molybdopterin → AMP + Copper + H2O + Molybdenum cofactor  (cytosol)
   Genes: KPN_00860
   MetaNetX MNXR138626

120. Molybdopterin guanine dinucleotide synthase
   GTP + H+ + Molybdenum cofactor → Molybdopterin guanine dinucleotide + Diphosphate  (cytosol)
   Genes: KPN_04167 and KPN_04166
   MetaNetX MNXR138629